PRPP Biosynthesis (SMP0426782)

Organism: Enterobacter cloacae subsp. cloacae ATCC 13047
Category: Metabolite Pathway / Metabolic
Propagated by homology from SMP0000926

Summary:
The biosynthesis of phosphoribosyl pyrophosphate begins as a product of the pentose phosphate and D-ribose 5-phosphate interaction. When catalyzed with a phosphopentomutase, the product is a ribose 1-phosphate. Ribose 1-phosphate can interact spontaneously with ATP resulting in a release of hydrogen ion, ADP and a ribose 1,5-biphosphate. Ribose 1,5-biphosphate is then phosphorylated through a ribose 1,5-bisphosphokinase resulting in the release of ADP and phosphoribosyl pyrophosphate. Phosphoribosyl pyrophosphate will then participate in the purine nucleotides de novo biosynthesis pathway. Alternatively pentose phosphate and D-ribose 5-phosphate's interaction can be phosphorylated through an ATP driven ribose-phosphate diphosphokinase resulting in a release of a hydrogen ion, an AMP and a phosphoribosyl pyrophosphate which will again participate in the purine nucleotides de novo biosynthesis pathway.